Propanoate metabolism in Pseudoalteromonas phenolica
Subsystem of KBase model GCF_001444405.1, a genome-scale metabolic model of Pseudoalteromonas phenolica. It holds 10 reactions and 10 genes.
The model file names no subsystems; reactions are grouped by the subsystem or pathway that their identifiers have in BiGG, VMH, KEGG or MetaCyc, so a group may be only a fragment of its pathway.

- NAD + CoA + 3-Oxo-2-methylpropanoate ⇌ NADH + CO2 + Propionyl-CoA in the cytosol. 2-Methyl-3-oxopropanoate:NAD+ oxidoreductase (CoA-propanoylating) (EC 1.2.1.27), encoded by PP2015_RS08515.
- H2O + Oxaloacetate + Propionyl-CoA → CoA + H+ + 2-Methylcitrate in the cytosol. propanoyl-CoA:oxaloacetate C-propanoyltransferase (thioester-hydrolysing, 1-carboxyethyl-forming) (EC 2.3.3.5, 4.1.3.31), encoded by PP2015_RS17885.
- 2-Methylcitrate ⇌ H2O + cis-2-Methylaconitate in the cytosol. 2-Hydroxybutane-1,2,3-tricarboxylate hydro-lyase (EC 4.2.1.79), encoded by PP2015_RS17890.
- Phosphate + Propionyl-CoA ⇌ CoA + Propionyl phosphate in the cytosol. propanoyl-CoA:phosphate propanoyltransferase (EC 2.3.1.-, 2.3.1.222, 2.3.1.8), encoded by PP2015_RS07080.
- ATP + Propionate ⇌ ADP + Propionyl phosphate in the cytosol. ATP:propanoate phosphotransferase (EC 2.7.2.1, 2.7.2.15), encoded by PP2015_RS07085.
- ATP + CoA + Propionate ⇌ ADP + Phosphate + Propionyl-CoA in the cytosol. Propanoate:CoA ligase (ADP-forming) (EC 6.2.1.13), encoded by PP2015_RS19165 and PP2015_RS02715 and PP2015_RS02395.
- Methylisocitrate ⇌ Pyruvate + Succinate in the cytosol. (2S,3R)-3-hydroxybutane-1,2,3-tricarboxylate pyruvate-lyase (succinate-forming) (EC 4.1.3.30), encoded by PP2015_RS17880.
- Glycerone-phosphate → Phosphate + 2-Oxopropanal in the cytosol. glycerone-phosphate phosphate-lyase (methylglyoxal-forming) (EC 4.2.3.3), encoded by PP2015_RS05145.
- PPi + Propionyladenylate → ATP + Propionate in the cytosol. ATP:propanoate adenylyltransferase (EC 6.2.1.1, 6.2.1.17), encoded by PP2015_RS02715 and PP2015_RS02395.
- CoA + Propionyladenylate → AMP + H+ + Propionyl-CoA in the cytosol. Propionyladenylate:CoA propionyltransferase (EC 6.2.1.1, 6.2.1.17), encoded by PP2015_RS02715 and PP2015_RS02395.

Genes: PP2015_RS08515, PP2015_RS17885, PP2015_RS17880, PP2015_RS05145, PP2015_RS07080, PP2015_RS02715, PP2015_RS02395, PP2015_RS19165, PP2015_RS17890, PP2015_RS07085